Path2Models BMID000000141593: D-Alanine metabolism
Organism: Borrelia duttonii (strain Ly)
2 reactions and 4 genes.
The model assigns no subsystems; reactions are grouped by the KEGG pathway of their KEGG reaction, so a group may be only a fragment of its pathway. Arrows are two-way because the pipeline did not curate directions.

- H(+) + D-alanyl-D-alanine + ADP + phosphate <=> 2 D-alanine zwitterion + ATP in the intracellular. D-alanine:D-alanine ligase (ADP-forming) (EC 6.3.2.4), encoded by BDU_198 or MetaCyc_GJ78_198_MONOMER. KEGG R01150.
- D-alanine zwitterion <=> L-alanine zwitterion in the intracellular. alanine racemase (EC 5.1.1.1), encoded by BDU_159 or MetaCyc_GJ78_159_MONOMER. KEGG R00401.

Genes: BDU_198, MetaCyc_GJ78_198_MONOMER, BDU_159, MetaCyc_GJ78_159_MONOMER